Naphthalene degradation in an organism or community that the file does not name
Subsystem of azospira_genomic (mishakula-group/community_sampling), a genome-scale metabolic model of an organism or community that the file does not name. It holds 3 reactions and 10 genes.
The model file names no subsystems; reactions are grouped by the subsystem or pathway that their identifiers have in BiGG, VMH, KEGG or MetaCyc, so a group may be only a fragment of its pathway.

1. salicylaldehyde:NAD+ oxidoreductase (agri_rxn02107_agri_c0_agri_c), EC 1.2.1.65
   Salicylaldehyde0 [agri_c] + 0.01 agri_rxn02107_agri_c0_agri_c upper bound [fraction_reaction] + H2O0 [agri_c] + NAD0 [agri_c] <=> SALC0 [agri_c] + 0.01 agri_rxn02107_agri_c0_agri_c lower bound [fraction_reaction] + 2 H+0 [agri_c] + NADH0 [agri_c]
   Genes: agri_NZ_CP026363_1_1307918_1309393 or agri_NZ_CP026363_1_1496084_1494684 or agri_NZ_CP026363_1_1632540_1633955 or agri_NZ_CP026363_1_1675019_1676464 or agri_NZ_CP026363_1_3147597_3146155 or agri_NZ_CP026363_1_3784133_3782718 or agri_NZ_CP026363_1_4363170_4361755 or agri_NZ_CP026363_1_689563_690984 or agri_NZ_CP026363_1_821965_823377

2. 1-hydroxymethylnaphthalene:NAD+ oxidoreductase (agri_rxn04726_agri_c0_agri_c), EC 1.1.1.1
   1-Naphthalenemethanol0 [agri_c] + 0.01 agri_rxn04726_agri_c0_agri_c upper bound [fraction_reaction] + NAD0 [agri_c] <=> 1-Naphthaldehyde0 [agri_c] + 0.01 agri_rxn04726_agri_c0_agri_c lower bound [fraction_reaction] + H+0 [agri_c] + NADH0 [agri_c]
   Genes: agri_NZ_CP026363_1_1623339_1624352

3. (2-naphthyl)methanol:NAD+ oxidoreductase (agri_rxn04736_agri_c0_agri_c), EC 1.1.1.1
   (2-Naphthyl)methanol0 [agri_c] + 0.01 agri_rxn04736_agri_c0_agri_c upper bound [fraction_reaction] + NAD0 [agri_c] <=> 2-Naphthaldehyde0 [agri_c] + 0.01 agri_rxn04736_agri_c0_agri_c lower bound [fraction_reaction] + H+0 [agri_c] + NADH0 [agri_c]
   Genes: agri_NZ_CP026363_1_1623339_1624352

Genes: agri_NZ_CP026363_1_1307918_1309393, agri_NZ_CP026363_1_1496084_1494684, agri_NZ_CP026363_1_1632540_1633955, agri_NZ_CP026363_1_1675019_1676464, agri_NZ_CP026363_1_3147597_3146155, agri_NZ_CP026363_1_3784133_3782718, agri_NZ_CP026363_1_4363170_4361755, agri_NZ_CP026363_1_689563_690984, agri_NZ_CP026363_1_821965_823377, agri_NZ_CP026363_1_1623339_1624352